Pathway: Ether lipid metabolism - Vibrio parahaemolyticus BB22OP
KEGG pathway vpb00565
Organism: Vibrio parahaemolyticus BB22OP (Prokaryotes > Bacteria > other Gammaproteobacteria > Vibrio)
Genes are placed on KEGG's reference pathway by orthology. The organism may not use every step.
Class: Metabolism > Lipid metabolism

[Reactions]
O-1-Alk-1-enyl-2-acyl-sn-glycero-3-phosphoethanolamine => 1-(1-Alkenyl)-sn-glycero-3-phosphoethanolamine. O-1-Alk-1-enyl-2-acyl-sn-glycero-3-phosphoethanolamine + H2O <=> 1-(1-Alkenyl)-sn-glycero-3-phosphoethanolamine + Carboxylate (R07379, EC 3.1.1.4). Catalysed by phospholipase A1/A2: VPBB_A0729.
1-Radyl-2-acyl-sn-glycero-3-phosphocholine => 1-Organyl-2-lyso-sn-glycero-3-phosphocholine. 1-Radyl-2-acyl-sn-glycero-3-phosphocholine + H2O <=> 1-Organyl-2-lyso-sn-glycero-3-phosphocholine + Carboxylate (R07387, EC 3.1.1.4). Catalysed by phospholipase A1/A2: VPBB_A0729.
